UTI89 (AuReMe/MeneVal): chitin derivatives degradation
Organism: an organism or community that the file does not name
3 reactions and 5 genes.

1. glucosamine-6-phosphate deaminase (GLUCOSAMINE-6-P-DEAMIN-RXN)
   α-D-glucosamine 6-phosphate + H2O <=> β-D-fructofuranose 6-phosphate + ammonium  (cytosol)
   Genes: (UTI89_C0672) or (UTI89_C4269)

2. D-Mannitol:NAD+ 2-oxidoreductase (N-ACETYLGLUCOSAMINE-KINASE-RXN)
   N-Acetyl-D-glucosamine + ATP => N-acetyl-D-glucosamine 6-phosphate + H+ + ADP  (cytosol)
   Genes: UTI89_C1247

3. N-acetylglucosamine-6-phosphate deacetylase (NAG6PDEACET-RXN)
   N-acetyl-D-glucosamine 6-phosphate + H2O => D-glucosamine 6-phosphate + acetate  (cytosol)
   Genes: (UTI89_C3566) or (UTI89_C0671)